One subsystem of AGORA2 Staphylococcus aureus M0792, a genome-scale metabolic model of Staphylococcus aureus M0792, version 2.01: 12 reactions and 9 genes.

- 5-amino-1-(5-phospho-D-ribosyl)imidazole + H2O -> 4-Amino-5-hydroxymethyl-2-methylpyrimidine + glycolaldehyde + 0.5 O2 + phosphate in the cytosol. 4-amino-5-hydroxymethyl-2-methylpyrimidine synthetase, no gene assigned. MetaNetX MNXR80464.
- 4-Amino-5-hydroxymethyl-2-methylpyrimidine + ATP -> 4-Amino-2-methyl-5-phosphomethylpyrimidine + ADP + H+ in the cytosol. hydroxymethylpyrimidine kinase (ATP) (EC 2.7.1.49), encoded by B462_RS14605. MetaNetX MNXR2985.
- 4-Amino-2-methyl-5-phosphomethylpyrimidine + ATP -> 2-Methyl-4-amino-5-hydroxymethylpyrimidine diphosphate + ADP in the cytosol. phosphomethylpyrimidine kinase (EC 2.7.4.7), encoded by 1213726.3.2054_18.peg. MetaNetX MNXR69768.
- 2-Methyl-4-amino-5-hydroxymethylpyrimidine diphosphate + 4-Methyl-5-(2-phosphoethyl)-thiazole + H+ -> Diphosphate + Thiamin monophosphate in the cytosol. thiamine-phosphate diphosphorylase (EC 2.5.1.3), encoded by B462_RS14595. MetaNetX MNXR55960.
- H2O + Thiamin monophosphate -> phosphate + Thiamin in the cytosol. Thiamin Phosphatase (EC 3.1.3.1, 3.1.3.100, 3.1.3.2), no gene assigned. KEGG R02135; MetaNetX MNXR104823.
- ATP + Thiamin -> AMP + H+ + Thiamine diphosphate in the cytosol. Thiamin Pyrophosphokinase (Ec 2.7.6.2), encoded by B462_RS09950. KEGG R00619; MetaNetX MNXR104886.
- H2O + Thiamin -> 4-Amino-5-hydroxymethyl-2-methylpyrimidine + 4-Methyl-5-(2-hydroxyethyl)-thiazole + H+ in the cytosol. thiaminase (EC 3.5.99.2), encoded by B462_RS14610. MetaNetX MNXR5106.
- 4-Methyl-5-(2-hydroxyethyl)-thiazole + ATP -> 4-Methyl-5-(2-phosphoethyl)-thiazole + ADP + H+ in the cytosol. hydroxyethylthiazole kinase (EC 2.7.1.50), encoded by B462_RS14600. MetaNetX MNXR2946.
- 2-Methyl-4-amino-5-hydroxymethylpyrimidine diphosphate + 4-Methyl-5-[2-(phosphonooxy)ethyl]-1,3-thiazole-2-carboxylate + 2 H+ <-> CO2 + Diphosphate + Thiamin monophosphate in the cytosol. Thiamine-phosphate diphosphorylase, encoded by 1213726.3.2052_5.peg.
- 5-amino-1-(5-phospho-D-ribosyl)imidazole + H2O + NAD+ -> 4-Amino-2-methyl-5-phosphomethylpyrimidine + 2 Formate + 3 H+ + NADH in the cytosol. 4-amino-2-methyl-5-phosphomethylpyrimidine synthetase, no gene assigned. MetaNetX MNXR68362.
- Adenylyl-[ThiS protein] + S-sulfanylcysteine-[IscS protein] + NADPH <-> AMP + HS-[IscS protein] + NADP+ + Thiocarboxy-[ThiS protein] in the cytosol. tRNA uracil 4-sulfurtransferase, encoded by 1213726.3.1693_21.peg.
- ATP + L-cysteine + 1-deoxy-D-xylulose 5-phosphate + L-tyrosine -> 4-Hydroxy-benzyl alcohol + 4-Methyl-5-(2-phosphoethyl)-thiazole + L-alanine + AMP + CO2 + H2O + H+ + Diphosphate in the cytosol. thiazole phosphate synthesis, encoded by B462_RS12200 and unknown genes. MetaNetX MNXR69971.

Genes: B462_RS14600, B462_RS14605, 1213726.3.2054_18.peg, 1213726.3.1693_21.peg, B462_RS12200, B462_RS09950, B462_RS14610, B462_RS14595, 1213726.3.2052_5.peg

Subsystem: Thiamine metabolism